Tyrosine, Tryptophan, and Phenylalanine Metabolism in Staphylococcus hominis subsp hominis C80
Subsystem of EMBL GEMs Staphylococcus hominis subsp hominis C80, a genome-scale metabolic model of Staphylococcus hominis subsp hominis C80. It holds 18 reactions and 20 genes.
The model file names no subsystems; reactions are grouped by the subsystem or pathway that their identifiers have in BiGG, VMH, KEGG or MetaCyc, so a group may be only a fragment of its pathway.

1. 3-deoxy-D-arabino-heptulosonate 7-phosphate synthetase (DDPA), EC 2.5.1.54
   D-Erythrose 4-phosphate + H2O + Phosphoenolpyruvate => 2-Dehydro-3-deoxy-D-arabino-heptonate 7-phosphate + Phosphate  (cytosol)
   Genes: EGX58_RS09405 [WP_002448300_1]

2. 3-dehydroquinate synthase (DHQS), EC 4.2.3.4
   2-Dehydro-3-deoxy-D-arabino-heptonate 7-phosphate => 3-Dehydroquinate + Phosphate  (cytosol)
   Genes: aroB [WP_002449806_1]

3. 3-dehydroquinate dehydratase, irreversible (DHQTi), EC 4.2.1.10
   3-Dehydroquinate => 3-Dehydroshikimate + H2O  (cytosol)
   Genes: aroD [WP_002455566_1]

4. Shikimate dehydrogenase (SHK3Dr), EC 1.1.1.282
   3-Dehydroshikimate + H+ + Nicotinamide adenine dinucleotide phosphate - reduced <=> Nicotinamide adenine dinucleotide phosphate + Shikimate  (cytosol)
   Genes: WP_002455267.1

5. Shikimate kinase (SHKK), EC 2.7.1.71
   ATP + Shikimate => ADP + H+ + Shikimate 5-phosphate  (cytosol)
   Genes: EGX58_RS10300 [WP_002449809_1]

6. 3-phosphoshikimate 1-carboxyvinyltransferase (PSCVT), EC 2.5.1.19
   Phosphoenolpyruvate + Shikimate 5-phosphate <=> 5-O-(1-Carboxyvinyl)-3-phosphoshikimate + Phosphate  (cytosol)
   Genes: aroA [WP_002449768_1]

7. Chorismate synthase (CHORS), EC 4.2.3.5
   5-O-(1-Carboxyvinyl)-3-phosphoshikimate => Chorismate + Phosphate  (cytosol)
   Genes: aroC [WP_002449816_1]

8. Anthranilate synthase (ANS), EC 4.1.3.27
   Chorismate + L-Glutamine => Anthranilate + L-Glutamate + H+ + Pyruvate  (cytosol)
   Genes: (EGX58_RS11010 [WP_002449722_1] and EGX58_RS11005 [WP_002449807_1]) or (EGX58_RS11010 [WP_002449722_1] and EGX58_RS02725 [WP_002455637_1])

9. Anthranilate phosphoribosyltransferase (ANPRT), EC 2.4.2.18
   Anthranilate + 5-Phospho-alpha-D-ribose 1-diphosphate => Diphosphate + N-(5-Phospho-D-ribosyl)anthranilate  (cytosol)
   Genes: WP_002455364.1

10. Phosphoribosylanthranilate isomerase (irreversible) (PRAIi), EC 5.3.1.24
   N-(5-Phospho-D-ribosyl)anthranilate => 1-(2-Carboxyphenylamino)-1-deoxy-D-ribulose 5-phosphate  (cytosol)
   Genes: WP_002455363.1

11. Indole-3-glycerol-phosphate synthase (IGPS), EC 4.1.1.48
   1-(2-Carboxyphenylamino)-1-deoxy-D-ribulose 5-phosphate + H+ => C'-(3-Indolyl)-glycerol 3-phosphate + CO2 + H2O  (cytosol)
   Genes: WP_002449783.1

12. Tryptophan synthase (indoleglycerol phosphate) (TRPS1), EC 4.2.1.20
   C'-(3-Indolyl)-glycerol 3-phosphate + L-Serine => Glyceraldehyde 3-phosphate + H2O + L-Tryptophan  (cytosol)
   Genes: trpB [WP_002449727_1] and WP_002455362.1

13. Phenylalanine transaminase (PHETA1), EC 2.6.1.9
   2-Oxoglutarate + L-Phenylalanine <=> L-Glutamate + Phenylpyruvate  (cytosol)
   Genes: hisC [WP_002449088_1]

14. Tyrosine transaminase (TYRTA), EC 2.6.1.1, 2.6.1.5, 2.6.1.57
   2-Oxoglutarate + L-Tyrosine <=> 3-(4-Hydroxyphenyl)pyruvate + L-Glutamate  (cytosol)
   Genes: hisC [WP_002449088_1]

15. Chorismate mutase (CHORM), EC 5.4.99.5
   Chorismate => Prephenate  (cytosol)
   Genes: EGX58_RS09405 [WP_002448300_1] or EGX58_RS09805 [WP_002448936_1]

16. Prephenate dehydrogenase (PPND), EC 1.3.1.12
   Nicotinamide adenine dinucleotide + Prephenate => 3-(4-Hydroxyphenyl)pyruvate + CO2 + Nicotinamide adenine dinucleotide - reduced  (cytosol)
   Genes: WP_002455366.1

17. Prephenate dehydratase (PPNDH), EC 4.2.1.91
   H+ + Prephenate => CO2 + H2O + Phenylpyruvate  (cytosol)
   Genes: EGX58_RS08550 [WP_002450078_1]

18. Indole 3 pyruvate decarboxylase (INDPYRD), EC 4.1.1.74
   H+ + Indolepyruvate <=> CO2 + Indole 3 acetaldehyde  (cytosol)
   Genes: WP_002454747.1

Genes: WP_002455364.1, EGX58_RS11010, EGX58_RS11005, EGX58_RS02725, EGX58_RS09405, EGX58_RS09805, aroC, aroB, aroD, WP_002449783.1, WP_002454747.1, hisC, WP_002455366.1, EGX58_RS08550, WP_002455363.1, aroA, WP_002455267.1, EGX58_RS10300, trpB, WP_002455362.1